lane122s000720_shovill (franciscozorrilla/soil_auxo): Lipids
Organism: an organism or community that the file does not name
12 reactions and 19 genes.
The model file names no subsystems; reactions are grouped by the subsystem or pathway that their identifiers have in BiGG, VMH, KEGG or MetaCyc, so a group may be only a fragment of its pathway.

reaction | equation | compartment | EC | gene rule | PMID
ACACT5r_1: Acetyl CoA C acyltransferase  decanoyl CoA | Acetyl-CoA + Decanoyl CoA ⇌ 3-Oxododecanoyl-CoA + CoA | cytosol | 2.3.1.16 | contig00002_188 | -
ACACT6r_1: Acetyl CoA C acyltransferase  dodecanoyl CoA | Acetyl-CoA + Dodecanoyl CoA n C120CoA ⇌ 3-Oxotetradecanoyl-CoA + CoA | cytosol | - | contig00002_188 | -
ACOAD20: Acyl CoA dehydrogenase  2 methylbutnoyl CoA | 2 2-Methylbutanoyl-CoA + O2 → 2 Trans-2-Methylbut-2-enoyl-CoA + 2 H2O | cytosol | 1.3.99.2 | contig00001_987 or contig00002_187 or contig00003_150 | -
ACOAD4_1: Acyl CoA dehydrogenase  decanoyl CoA | Decanoyl CoA + NAD+ ⇌ Trans-Dec-2-enoyl-CoA + H+ + NADH | cytosol | 1.3.99.3 | contig00001_1599 or contig00002_632 | -
ACOAD5_1: Acyl CoA dehydrogenase  dodecanoyl CoA | Dodecanoyl CoA n C120CoA + NAD+ ⇌ H+ + NADH + Trans Dodec 2 enoyl CoA | cytosol | - | contig00001_1599 or contig00002_632 | -
ECOAH5_1: 3 hydroxyacyl CoA dehydratase  3 hydroxydodecanoyl CoA | (S)-3-Hydroxydodecanoyl-CoA ⇌ H2O + Trans Dodec 2 enoyl CoA | cytosol | 4.2.1.17, 4.2.1.74 | contig00001_2051 or contig00001_982 | -
ACOAD7: Acyl-CoA dehydrogenase (hexadecanoyl-CoA) | NAD+ + Palmitoyl-CoA (n-C16:0CoA) ⇌ H+ + Trans-Hexadec-2-enoyl-CoA + NADH | cytosol | - | contig00001_1599 or contig00002_632 | -
ECOAH2c: Enoyl CoA hydratase  bacterial | 2-Methylprop-2-enoyl-CoA + H2O + H+ ⇌ S 3 Hydroxyisobutyryl CoA C25H38N7O18P3S | cytosol | 4.2.1.17 | contig00001_2051 or contig00001_982 | -
HACD1_1: 3 hydroxyacyl CoA dehydrogenase  acetoacetyl CoA | Acetoacetyl-CoA + H+ + NADH ⇌ S 3 Hydroxybutyryl CoA + NAD+ | cytosol | 1.1.1.35 | contig00001_1600 or contig00002_189 | -
ECOAH1_1: 3 hydroxyacyl CoA dehydratase  3 hydroxybutanoyl CoA | S 3 Hydroxybutyryl CoA ⇌ Crotonoyl-CoA + H2O | cytosol | 4.2.1.150, 4.2.1.17, 4.2.1.55 | contig00001_2051 or contig00001_982 | -
HACOADr: 3 hydroxyacyl CoA dehydrogenase | 3-Hydroxy-2-methylpropanoate + NAD+ → H+ + S Methylmalonate semialdehyde + NADH | cytosol | - | contig00002_189 | -
KAS2: B-ketoacyl synthetase (n-C14:0) | Acetyl-CoA + 17 H+ + 6 Malonyl CoA + 12 NADPH → 6 CO2 + 7 CoA + 5 H2O + 12 NADP+ + Tetradecanoate (n-C14:0) | cytosol | 2.3.1.41 | (contig00001_137 and contig00001_254 and contig00001_739 and contig00001_740 and contig00002_552 and contig00004_11) or (contig00001_253 and contig00001_254 and contig00001_295 and contig00001_739 and contig00001_740 and contig00003_200) | -

Genes: contig00002_188, contig00001_987, contig00002_187, contig00003_150, contig00001_1599, contig00002_632, contig00001_2051, contig00001_982, contig00001_1600, contig00002_189, contig00001_137, contig00001_254, contig00001_739, contig00001_740, contig00002_552, contig00004_11, contig00001_253, contig00001_295, contig00003_200